Glutamate metabolism in Blautia gnavus ERR1022310
Subsystem of AGORA2 Blautia gnavus ERR1022310, a genome-scale metabolic model of Blautia gnavus ERR1022310, version 2.01. It holds 5 reactions and 10 genes.

- D-Glutamate <-> L-glutamate in the cytosol. glutamate racemase (EC 5.1.1.3), encoded by ERR1022310.contigs.RAST.CDS.1460. MetaNetX MNXR31606.
- ATP + L-glutamate + Ammonium -> ADP + L-glutamine + proton + hydrogenphosphate in the cytosol. Glutamine Synthetase (EC 6.3.1.2), encoded by ERR1022310.contigs.RAST.CDS.2871 or ERR1022310.contigs.RAST.CDS.519. Rhea 16172; KEGG R00253; MetaNetX MNXR100024.
- L-glutamine + Water -> L-glutamate + Ammonium in the cytosol. glutaminase (EC 1.4.1.13, 1.4.7.1, 3.5.1.2, 3.5.1.38, 4.3.3.6, 6.3.4.2, 6.3.5.2, 6.3.5.4, 6.3.5.5), encoded by ERR1022310.contigs.RAST.CDS.2350. Rhea 15892; KEGG R00256; MetaNetX MNXR100030.
- L-glutamate + Water + Nicotinamide adenine dinucleotide phosphate <-> 2-Oxoglutarate + proton + Nicotinamide adenine dinucleotide phosphate - reduced + Ammonium in the cytosol. glutamate dehydrogenase (NADP) (EC 1.4.1.4), encoded by ERR1022310.contigs.RAST.CDS.556. MetaNetX MNXR82980.
- 2 L-glutamate + Nicotinamide adenine dinucleotide phosphate <-> 2-Oxoglutarate + L-glutamine + proton + Nicotinamide adenine dinucleotide phosphate - reduced in the cytosol. L-Glutamate:NADP+ oxidoreductase (transaminating) (EC 1.4.1.13), encoded by (ERR1022310.contigs.RAST.CDS.868 or ERR1022310.contigs.RAST.CDS.520 or ERR1022310.contigs.RAST.CDS.298) and (ERR1022310.contigs.RAST.CDS.2722 or ERR1022310.contigs.RAST.CDS.521). MetaNetX MNXR31609.

Genes: ERR1022310.contigs.RAST.CDS.2871, ERR1022310.contigs.RAST.CDS.519, ERR1022310.contigs.RAST.CDS.556, ERR1022310.contigs.RAST.CDS.2350, ERR1022310.contigs.RAST.CDS.868, ERR1022310.contigs.RAST.CDS.520, ERR1022310.contigs.RAST.CDS.298, ERR1022310.contigs.RAST.CDS.2722, ERR1022310.contigs.RAST.CDS.521, ERR1022310.contigs.RAST.CDS.1460